AGORA2 Escherichia coli KTE228: Fructose and mannose metabolism
Organism: Escherichia coli KTE228
30 reactions and 57 genes.

- 2-(alpha-D-Mannosyl)-3-phosphoglycerate + H2O <-> H+ + 2(alpha-D-Mannosyl)-D-glycerate + phosphate in the cytosol. alpha-D-mannosyl-3-phosphoglycerate phosphohydrolase, encoded by WP_001309353.1.
- beta-D-Fructose 2-phosphate + H2O <-> D-Fructose + H+ + phosphate in the cytosol. D-Fructose 2-phosphate phosphatase, encoded by WP_001309561.1.
- ATP + D-Fructose -> ADP + D-Fructose 6-phosphate + H+ in the cytosol. Hexokinase (D-Fructose:ATP) (EC 2.7.1.1, 2.7.1.4), no gene assigned.
- ADP + D-Fructose 6-phosphate <-> AMP + D-Fructose 1,6-bisphosphate + H+ in the cytosol. ADP:D-fructose-6-phosphate 1-phosphotransferase, encoded by WP_000621642.1 or A17U_RS09380 or WP_001309865.1.
- D-Mannitol 1-phosphate + NAD+ <-> D-Fructose 6-phosphate + H+ + NADH in the cytosol. mannitol-1-phosphate 5-dehydrogenase (EC 1.1.1.17), encoded by (WP_071528398.1 or WP_000645425.1 or A17U_RS10195 or WP_071524622.1 or WP_071528357.1) or (WP_071524622.1 or WP_071528357.1 or WP_071528398.1 or WP_000645425.1 or A17U_RS10195).
- D-Mannose 6-phosphate <-> D-Fructose 6-phosphate in the cytosol. Mannose-6-Phosphate Isomerase (EC 5.3.1.8), encoded by A17U_RS18490 or WP_001170697.1 or A17U_RS20695.
- NAD+ + D-Sorbitol 6-phosphate <-> D-Fructose 6-phosphate + H+ + NADH in the cytosol. sorbitol-6-phosphate dehydrogenase (EC 1.1.1.140), encoded by (WP_001195423.1 or A17U_RS08065 or A17U_RS15205) or (WP_001195423.1 or A17U_RS15205 or A17U_RS08065).
- ATP + D-Fructose -> ADP + D-Fructose 1-phosphate + H+ in the cytosol. Ketohexokinase (EC 2.7.1.3), encoded by A17U_RS08320.
- D-Fructose 1-phosphate <-> Dihydroxyacetone phosphate + D-Glyceraldehyde in the cytosol. D-Fructose 1-Phosphate D-Glyceraldehyde-3-Phosphate-Lyase (EC 4.1.2.13), encoded by A17U_RS13860 or WP_000440775.1.
- L-Fuculose 1-phosphate <-> Dihydroxyacetone phosphate + (S)-lactaldehyde in the cytosol. L-fuculose 1-phosphate aldolase (EC 4.1.2.17), encoded by (A17U_RS14730 or A17U_RS06570) or A17U_RS12630.
- L-Rhamnulose 1-phosphate <-> Dihydroxyacetone phosphate + (S)-lactaldehyde in the cytosol. Rhamnulose-1-phosphate aldolase (EC 4.1.2.19), encoded by A17U_RS08680 or WP_001179732.1.
- ATP + D-Glyceraldehyde -> ADP + Glyceraldehyde 3-phosphate + H+ in the cytosol. Triokinase (EC 2.7.1.28), encoded by WP_001309311.1 or A17U_RS03585.
- D-glucose <-> D-Fructose in the cytosol. xylose isomerase (EC 5.3.1.5), encoded by (WP_001149573.1 or A17U_RS10355) or (WP_000789993.1 or A17U_RS08040).
- ATP + Erythritol <-> ADP + D-Erythritol 4-phosphate in the cytosol. ATP:erythritol 4-phosphotransferase, encoded by WP_000136788.1 or A17U_RS08565.
- beta-D-fructofuranose 2,6-bisphosphate(4-) + H2O -> D-Fructose 6-phosphate + phosphate in the cytosol. Fructose-2, 6-Bisphosphate 2-Phosphatase (EC 3.1.3.46), encoded by A17U_RS03755 or A17U_RS08480.
- L-fucose <-> L-fuculose in the cytosol. L-fucose isomerase (EC 5.3.1.25), encoded by A17U_RS14720 or WP_000724167.1.
- ATP + L-fuculose -> ADP + L-Fuculose 1-phosphate + H+ in the cytosol. L-fuculokinase (EC 2.7.1.51), encoded by WP_000808352.1 or A17U_RS14715.
- ATP + L-fucose -> ADP + L-Fucose 1-phosphate + H+ in the cytosol. Fucokinase (EC 2.7.1.52), encoded by A17U_RS17915 or WP_000091263.1.
- ATP + D-Mannose -> ADP + H+ + D-Mannose 6-phosphate in the cytosol. Hexokinase (D-Mannose:ATP) (EC 2.7.1.1, 2.7.1.7), no gene assigned.
- D-Mannose 1-phosphate <-> D-Mannose 6-phosphate in the cytosol. Phosphomannomutase (EC 5.4.2.8), encoded by A17U_RS18495.
- GTP + H+ + D-Mannose 1-phosphate -> GDP-alpha-D-mannose(2-) + Diphosphate in the cytosol. mannose-1-phosphate guanylyltransferase (EC 2.7.7.13), encoded by WP_001546887.1 or WP_001546887.1.
- GDP-alpha-D-mannose(2-) -> GDP-4-dehydro-6-deoxy-alpha-D-mannose(2-) + H2O in the cytosol. GDP-D-Mannose Dehydratase (EC 4.2.1.47), encoded by WP_000048190.1 or A17U_RS18470.
- GDP-4-dehydro-6-deoxy-alpha-D-mannose(2-) + H+ + NADPH -> GDP-L-fucose(2-) + NADP+ in the cytosol. GDP-L-Fucose Synthase (EC 1.1.1.271), encoded by A17U_RS18475.
- GDP + H+ + D-Mannose 1-phosphate -> GDP-alpha-D-mannose(2-) + phosphate in the cytosol. Mannose-1-Phosphate Guanylyltransferase (GDP) (EC 2.7.7.22), encoded by A17U_RS18490 or A17U_RS18490.
- H2O + mannotriose (beta-1,4) <-> D-Galactose + Melibiose in the cytosol. Alpha-galactosidase (EC 3.2.1.22), encoded by A17U_RS07595.
- H2O + D-Mannitol 1-phosphate -> D-Mannitol + phosphate in the cytosol. mannitol 1 phosphatase, encoded by A17U_RS01050.
- L-Rhamnose <-> L-Rhamnulose in the cytosol. L-rhamnose isomerase (EC 5.3.1.14), encoded by (WP_001309886.1 or A17U_RS08675) or (WP_001309886.1 or A17U_RS08675).
- ATP + L-Rhamnulose -> ADP + H+ + L-Rhamnulose 1-phosphate in the cytosol. rhamnulokinase (EC 2.7.1.5), encoded by A17U_RS08670 or WP_000144068.1.
- H2O + NAD+ + Salicylaldehyde <-> 2 H+ + NADH + Salicylic acid, o-Hydroxybenzoic acid in the cytosol. salicylaldehyde:NAD+ oxidoreductase, encoded by WP_000799946.1 or WP_001289182.1 or A17U_RS11215.
- NADPH + L-Sorbose 1-phosphate <-> NADP+ + D-Sorbitol 6-phosphate in the cytosol. L-sorbose 1-phosphate reductase (EC 1.1.1.-), encoded by WP_000853233.1 or A17U_RS08090 or WP_000858557.1.

Genes: WP_000621642.1, A17U_RS09380, WP_001309865.1, WP_001309353.1, WP_001309561.1, WP_000136788.1, A17U_RS08565, A17U_RS13860, WP_000440775.1, A17U_RS03755, A17U_RS08480, A17U_RS14720, WP_000724167.1, WP_000808352.1, A17U_RS14715, A17U_RS14730, A17U_RS06570, A17U_RS12630, A17U_RS17915, WP_000091263.1, A17U_RS18475, WP_000048190.1, A17U_RS18470, A17U_RS08320, WP_071528398.1, WP_000645425.1, A17U_RS10195, WP_071524622.1, WP_071528357.1, WP_001546887.1, A17U_RS18490, WP_001170697.1, A17U_RS20695, A17U_RS07595, A17U_RS01050, A17U_RS18495, WP_001309886.1, A17U_RS08675, A17U_RS08670, WP_000144068.1, A17U_RS08680, WP_001179732.1, WP_001195423.1, A17U_RS08065, A17U_RS15205, WP_000799946.1, WP_001289182.1, A17U_RS11215, WP_000853233.1, A17U_RS08090, WP_000858557.1, WP_001309311.1, A17U_RS03585, WP_001149573.1, A17U_RS10355, WP_000789993.1, A17U_RS08040